Cardiolipin Biosynthesis CL(a-13:0/16:0/16:0/i-16:0) (SMP0234639)

Organism: Homo sapiens
Category: Metabolite Pathway / Metabolic

Summary:
Cardiolipin (CL) is an important component of the inner mitochondrial membrane where it constitutes about 20% of the total lipid composition. It is essential for the optimal function of numerous enzymes that are involved in mitochondrial energy metabolism (Wikipedia). Cardiolipin biosynthesis occurs mainly in the mitochondria, but there also exists an alternative synthesis route for CDP-diacylglycerol that takes place in the endoplasmic reticulum. This second route may supplement this pathway. All membrane-localized enzymes are coloured dark green in the image. First, dihydroxyacetone phosphate (or glycerone phosphate) from glycolysis is used by the cytosolic enzyme glycerol-3-phosphate dehydrogenase [NAD(+)] to synthesize sn-glycerol 3-phosphate. Second, the mitochondrial outer membrane enzyme glycerol-3-phosphate acyltransferase esterifies an acyl-group to the sn-1 position of sn-glycerol 3-phosphate to form 1-acyl-sn-glycerol 3-phosphate (lysophosphatidic acid or LPA). Third, the enzyme 1-acyl-sn-glycerol-3-phosphate acyltransferase converts LPA into phosphatidic acid (PA or 1,2-diacyl-sn-glycerol 3-phosphate) by esterifying an acyl-group to the sn-2 position of the glycerol backbone. PA is then transferred to the inner mitochondrial membrane to continue cardiolipin synthesis. Fourth, magnesium-dependent phosphatidate cytidylyltransferase catalyzes the conversion of PA into CDP-diacylglycerol. Fifth, CDP-diacylglycerol--glycerol-3-phosphate 3-phosphatidyltransferase synthesizes phosphatidylglycerophosphate (PGP). Sixth, phosphatidylglycerophosphatase and protein-tyrosine phosphatase dephosphorylates PGP to form phosphatidylglycerol (PG). Last, cardiolipin synthase catalyzes the synthesis of cardiolipin by transferring a phosphatidyl group from a second CDP-diacylglycerol to PG. It requires a divalent metal cation cofactor.

Proteins:
Glycerol-3-phosphate dehydrogenase [NAD(+)], cytoplasmic (GPD1, P21695); 1-Acyl-sn-glycerol-3-phosphate acyltransferase epsilon (AGPAT5, Q9NUQ2); Phosphatidate cytidylyltransferase 2 (CDS2, O95674); CDP-diacylglycerol--glycerol-3-phosphate 3-phosphatidyltransferase, mitochondrial (PGS1, Q32NB8); Phosphatidylglycerophosphatase and protein-tyrosine phosphatase 1 (PTPMT1, Q8WUK0); Cardiolipin synthase (CRLS1, Q9UJA2); Glycerol-3-phosphate acyltransferase

Genes in the diagram:
GPAM

Metabolites:
Anteisotridecanoyl-CoA; Coenzyme A; Cytidine monophosphate; Cytidine triphosphate; Dihydroxyacetone phosphate; Glycerol 3-phosphate; Hydrogen Ion; LysoPA(a-13:0/0:0); NAD; NADH; PG(16:0/16:0); Phosphate; Pyrophosphate; Water

Reactions among these elements:
1. Dihydroxyacetone phosphate + NADH => Glycerol 3-phosphate + NAD; enzyme: Glycerol-3-phosphate dehydrogenase [NAD(+)], cytoplasmic (GPD1)
2. Anteisotridecanoyl-CoA + Glycerol 3-phosphate => Coenzyme A + LysoPA(a-13:0/0:0); enzyme: Glycerol-3-phosphate acyltransferase (GPAM)

References:
PMID 16678169, PMID 21173190, PMID 22409430, PMID 18238778, PMID 16460752, PMID 24549054, PMID 7772607, PMID 14702039, PMID 17974005